AGORA2 Escherichia coli SE11: Peptide metabolism
Organism: Escherichia coli SE11
18 reactions and 8 genes.

reaction | equation | compartment | EC | gene rule | PMID
ALAASP1c: Hydrolysis of L-alanyl-L-aspartate | L-alanyl-L-aspartate + H2O <-> L-alanine + L-aspartate | cytosol | 3.4.11.23 | 6666666.59080.peg.3012 or 6666666.59080.peg.2881 or 6666666.59080.peg.387 or (6666666.59080.peg.1030 or 6666666.59080.peg.4841) or 6666666.59080.peg.1137 or 6666666.59080.peg.1030 or 6666666.59080.peg.293 or 6666666.59080.peg.4803 | -
ALAGLN1c: Hydrolysis of L-alanyl-L-glutamine | L-alanyl-L-glutamine + H2O <-> L-alanine + L-glutamine | cytosol | 3.4.11.23 | 6666666.59080.peg.3012 or 6666666.59080.peg.2881 or 6666666.59080.peg.387 or (6666666.59080.peg.1030 or 6666666.59080.peg.4841) or 6666666.59080.peg.1137 or 6666666.59080.peg.1030 or 6666666.59080.peg.293 or 6666666.59080.peg.4803 | -
ALAGLU1c: Hydrolysis of L-alanyl-L-glutamate | L-alanyl-L-glutamate + H2O <-> L-alanine + L-glutamate | cytosol | 3.4.11.23 | 6666666.59080.peg.3012 or 6666666.59080.peg.2881 or 6666666.59080.peg.387 or (6666666.59080.peg.1030 or 6666666.59080.peg.4841) or 6666666.59080.peg.1137 or 6666666.59080.peg.1030 or 6666666.59080.peg.293 or 6666666.59080.peg.4803 | -
ALAGLY1c: Hydrolysis of L-alanylglycine | L-alanylglycine + H2O <-> L-alanine + Glycine | cytosol | 3.4.11.23 | 6666666.59080.peg.3012 or 6666666.59080.peg.2881 or 6666666.59080.peg.387 or (6666666.59080.peg.1030 or 6666666.59080.peg.4841) or 6666666.59080.peg.1137 or 6666666.59080.peg.1030 or 6666666.59080.peg.293 or 6666666.59080.peg.4803 | -
ALAHIS1c: Hydrolysis of L-alanyl-L-histidine | L-alanyl-L-histidine + H2O <-> L-alanine + L-histidine | cytosol | 3.4.11.23 | 6666666.59080.peg.3012 or 6666666.59080.peg.2881 or 6666666.59080.peg.387 or (6666666.59080.peg.1030 or 6666666.59080.peg.4841) or 6666666.59080.peg.1137 or 6666666.59080.peg.1030 or 6666666.59080.peg.293 or 6666666.59080.peg.4803 | -
ALALEU1c: Hydrolysis of L-alanyl-L-leucine | L-alanyl-L-leucine + H2O <-> L-alanine + L-leucine | cytosol | 3.4.11.23 | 6666666.59080.peg.3012 or 6666666.59080.peg.2881 or 6666666.59080.peg.387 or (6666666.59080.peg.1030 or 6666666.59080.peg.4841) or 6666666.59080.peg.1137 or 6666666.59080.peg.1030 or 6666666.59080.peg.293 or 6666666.59080.peg.4803 | -
ALATHR1c: Hydrolysis of L-alanyl-L-threonine | L-alanyl-L-threonine + H2O <-> L-alanine + L-threonine | cytosol | 3.4.11.23 | 6666666.59080.peg.3012 or 6666666.59080.peg.2881 or 6666666.59080.peg.387 or (6666666.59080.peg.1030 or 6666666.59080.peg.4841) or 6666666.59080.peg.1137 or 6666666.59080.peg.1030 or 6666666.59080.peg.293 or 6666666.59080.peg.4803 | -
METALA1c: Hydrolysis of L-methionyl-L-alanine | H2O + L-methionyl-L-alanine <-> L-alanine + L-methionine | cytosol | 3.4.11.23 | 6666666.59080.peg.2881 or 6666666.59080.peg.3012 or 6666666.59080.peg.293 or 6666666.59080.peg.4803 or 6666666.59080.peg.387 or 6666666.59080.peg.1137 or (6666666.59080.peg.1030 or 6666666.59080.peg.4841) or 6666666.59080.peg.1030 | -
GLYMET1c: Hydrolysis of Glycyl-L-methionine | Glycyl-L-methionine + H2O <-> Glycine + L-methionine | cytosol | 3.4.11.23 | 6666666.59080.peg.3012 or 6666666.59080.peg.2881 or 6666666.59080.peg.387 or (6666666.59080.peg.1030 or 6666666.59080.peg.4841) or 6666666.59080.peg.1137 or 6666666.59080.peg.1030 or 6666666.59080.peg.293 or 6666666.59080.peg.4803 | -
GLYASN1c: Hydrolysis of Glycyl-L-asparagine | Glycyl-L-asparagine + H2O <-> L-asparagine + Glycine | cytosol | 3.4.11.23 | 6666666.59080.peg.3012 or 6666666.59080.peg.2881 or 6666666.59080.peg.387 or (6666666.59080.peg.1030 or 6666666.59080.peg.4841) or 6666666.59080.peg.1137 or 6666666.59080.peg.1030 or 6666666.59080.peg.293 or 6666666.59080.peg.4803 | -
GLYASP1c: Hydrolysis of Glycyl-L-aspartate | Glycyl-L-aspartate + H2O <-> L-aspartate + Glycine | cytosol | 3.4.11.23 | 6666666.59080.peg.3012 or 6666666.59080.peg.2881 or 6666666.59080.peg.387 or (6666666.59080.peg.1030 or 6666666.59080.peg.4841) or 6666666.59080.peg.1137 or 6666666.59080.peg.1030 or 6666666.59080.peg.293 or 6666666.59080.peg.4803 | -
GLYGLN1c: Hydrolysis of Glycyl-L-glutamine | Glycyl-L-glutamine + H2O <-> L-glutamine + Glycine | cytosol | 3.4.11.23 | 6666666.59080.peg.3012 or 6666666.59080.peg.2881 or 6666666.59080.peg.387 or (6666666.59080.peg.1030 or 6666666.59080.peg.4841) or 6666666.59080.peg.1137 or 6666666.59080.peg.1030 or 6666666.59080.peg.293 or 6666666.59080.peg.4803 | -
GLYGLU1c: Hydrolysis of Glycyl-L-glutamate | Glycyl-L-glutamate + H2O <-> L-glutamate + Glycine | cytosol | 3.4.11.23 | 6666666.59080.peg.3012 or 6666666.59080.peg.2881 or 6666666.59080.peg.387 or (6666666.59080.peg.1030 or 6666666.59080.peg.4841) or 6666666.59080.peg.1137 or 6666666.59080.peg.1030 or 6666666.59080.peg.293 or 6666666.59080.peg.4803 | -
GLYLEUHYDROc: Hydrolysis of Glycylleucine | Glycylleucine + H2O <-> Glycine + L-leucine | cytosol | 3.4.11.2 | 6666666.59080.peg.3012 or 6666666.59080.peg.2881 or 6666666.59080.peg.387 or (6666666.59080.peg.1030 or 6666666.59080.peg.4841) or 6666666.59080.peg.1137 or 6666666.59080.peg.1030 or 6666666.59080.peg.293 or 6666666.59080.peg.4803 | -
GLYPHEHYc: Hydrolysis of Glycylphenylalanine | Glycylphenylalanine + H2O <-> Glycine + L-phenylalanine | cytosol | 3.4.11.2 | 6666666.59080.peg.3012 or 6666666.59080.peg.2881 or 6666666.59080.peg.387 or (6666666.59080.peg.1030 or 6666666.59080.peg.4841) or 6666666.59080.peg.1137 or 6666666.59080.peg.1030 or 6666666.59080.peg.293 or 6666666.59080.peg.4803 | -
GLYPROPRO1c: Hydrolysis of Prolylglycine | Glycylproline + H2O <-> Glycine + L-proline | cytosol | 3.4.13.18 | 6666666.59080.peg.3012 or 6666666.59080.peg.2881 or 6666666.59080.peg.387 or (6666666.59080.peg.1030 or 6666666.59080.peg.4841) or 6666666.59080.peg.1137 or 6666666.59080.peg.1030 or 6666666.59080.peg.293 or 6666666.59080.peg.4803 | -
GLYTYR1c: Hydrolysis of Glycyl-L-tyrosine | Glycyl-L-tyrosine + H2O <-> Glycine + L-tyrosine | cytosol | 3.4.11.23 | 6666666.59080.peg.3012 or 6666666.59080.peg.2881 or 6666666.59080.peg.387 or (6666666.59080.peg.1030 or 6666666.59080.peg.4841) or 6666666.59080.peg.1137 or 6666666.59080.peg.1030 or 6666666.59080.peg.293 or 6666666.59080.peg.4803 | -
AMPTASEGC: Gly-Cys aminopeptidase | Gly-Cys + H2O -> L-cysteine + Glycine | cytosol | - | 6666666.59080.peg.3012 or 6666666.59080.peg.2881 or 6666666.59080.peg.387 or (6666666.59080.peg.1030 or 6666666.59080.peg.4841) or 6666666.59080.peg.1137 or 6666666.59080.peg.1030 or 6666666.59080.peg.293 or 6666666.59080.peg.4803 | -